Cardiolipin Biosynthesis CL(18:1(11Z)/16:0/18:1(11Z)/22:5(7Z,10Z,13Z,16Z,19Z)) (SMP0078622, PW079638)

Organism: Bos taurus
Category: Metabolic
Propagated by homology from PW029301

Description:
Cardiolipin (CL) is an important component of the inner mitochondrial membrane where it constitutes about 20% of the total lipid composition. It is essential for the optimal function of numerous enzymes that are involved in mitochondrial energy metabolism. (Wikipedia) Cardiolipin biosynthesis occurs mainly in the mitochondria, but there also exists an alternative synthesis route for CDP-diacylglycerol that takes place in the endoplasmic reticulum. This second route may supplement this pathway. All membrane-localized enzymes are coloured dark green in the image. First, dihydroxyacetone phosphate (or glycerone phosphate) from glycolysis is used by the cytosolic enzyme glycerol-3-phosphate dehydrogenase [NAD(+)] to synthesize sn-glycerol 3-phosphate. Second, the mitochondrial outer membrane enzyme glycerol-3-phosphate acyltransferase esterifies an acyl-group to the sn-1 position of sn-glycerol 3-phosphate to form 1-acyl-sn-glycerol 3-phosphate (lysophosphatidic acid or LPA). Third, the enzyme 1-acyl-sn-glycerol-3-phosphate acyltransferase converts LPA into phosphatidic acid (PA or 1,2-diacyl-sn-glycerol 3-phosphate) by esterifying an acyl-group to the sn-2 position of the glycerol backbone. PA is then transferred to the inner mitochondrial membrane to continue cardiolipin synthesis. Fourth, magnesium-dependent phosphatidate cytidylyltransferase catalyzes the conversion of PA into CDP-diacylglycerol. Fifth, CDP-diacylglycerol--glycerol-3-phosphate 3-phosphatidyltransferase synthesizes phosphatidylglycerophosphate (PGP). Sixth, phosphatidylglycerophosphatase and protein-tyrosine phosphatase dephosphorylates PGP to form phosphatidylglycerol (PG). Last, cardiolipin synthase catalyzes the synthesis of cardiolipin by transferring a phosphatidyl group from a second CDP-diacylglycerol to PG. It requires a divalent metal cation cofactor.

Reactions and transport:
1. NADH + Dihydroxyacetone phosphate + Hydrogen Ion => NAD + Glycerol 3-phosphate; catalysed by Glycerol-3-phosphate dehydrogenase [NAD(+)], cytoplasmic (GPD1)
2. Glycerol 3-phosphate + cis-Vaccenoyl-CoA => Coenzyme A + LPA(18:1(11Z)/0:0); catalysed by Dihydroxyacetone phosphate acyltransferase (GNPAT)
3. Palmityl-CoA + LPA(18:1(11Z)/0:0) => Coenzyme A + PA(18:1(11Z)/16:0); catalysed by 1-acyl-sn-glycerol-3-phosphate acyltransferase delta (AGPAT4)
4. Transport: PA(18:1(11Z)/16:0) [Mitochondrial Outer Membrane] => PA(18:1(11Z)/16:0) [Mitochondrial Inner Membrane]
5. Cytidine triphosphate + PA(18:1(11Z)/16:0) => CDP-DG(18:1(11Z)/16:0) + Pyrophosphate; catalysed by Phosphatidate cytidylyltransferase 2 (CDS2); EC 2.7.7.41
6. CDP-DG(18:1(11Z)/16:0) + Glycerol 3-phosphate => Cytidine monophosphate + PGP(18:1(11Z)/16:0); catalysed by CDP-diacylglycerol--glycerol-3-phosphate 3-phosphatidyltransferase, mitochondrial (PGS1); EC 2.7.8.5
7. Water + PGP(18:1(11Z)/16:0) => PG(18:1(11Z)/16:0) + Phosphate; catalysed by Protein tyrosine phosphatase, mitochondrial 1 (PTPMT1)
8. PG(18:1(11Z)/16:0) + CDP-DG(18:1(11Z)/22:5(7Z,10Z,13Z,16Z,19Z)) => Cytidine monophosphate + CL(18:1(11Z)/16:0/18:1(11Z)/22:5(7Z,10Z,13Z,16Z,19Z)); catalysed by CRLS1 protein (CRLS1)

Linked pathways:
Glycolysis via Dihydroxyacetone phosphate

Proteins:
Glycerol-3-phosphate dehydrogenase [NAD(+)], cytoplasmic (GPD1, Q5EA88); Phosphatidate cytidylyltransferase 2 (CDS2, A0JNC1); Dihydroxyacetone phosphate acyltransferase (GNPAT, A4IF87); CDP-diacylglycerol--glycerol-3-phosphate 3-phosphatidyltransferase, mitochondrial (PGS1, Q2KJ28); CRLS1 protein (CRLS1, A5PJS7); Protein tyrosine phosphatase, mitochondrial 1 (PTPMT1, Q2NKZ7); 1-acyl-sn-glycerol-3-phosphate acyltransferase delta (AGPAT4, Q5E9R2)

Metabolites:
CDP-DG(18:1(11Z)/16:0); CDP-DG(18:1(11Z)/22:5(7Z,10Z,13Z,16Z,19Z)); CL(18:1(11Z)/16:0/18:1(11Z)/22:5(7Z,10Z,13Z,16Z,19Z)); Coenzyme A; Cytidine monophosphate; Cytidine triphosphate; Dihydroxyacetone phosphate; Glycerol 3-phosphate; Hydrogen Ion; LPA(18:1(11Z)/0:0); NAD; NADH; PA(18:1(11Z)/16:0); PG(18:1(11Z)/16:0); PGP(18:1(11Z)/16:0); Palmityl-CoA; Phosphate; Pyrophosphate; Water; cis-Vaccenoyl-CoA

References:
PMID 22409430